Secondary transporters in an organism or community that the file does not name
Subsystem of AA2 (Toepfer-Lab/C7-maize-syncom), a genome-scale metabolic model of an organism or community that the file does not name. It holds 4 reactions and 1 gene.
The model file names no subsystems; reactions are grouped by the subsystem or pathway that their identifiers have in BiGG, VMH, KEGG or MetaCyc, so a group may be only a fragment of its pathway.

- Cellobiose [extracellular space] + H+ [extracellular space] -> Cellobiose [cytosol] + H+ [cytosol]. CELBt2, encoded by WP_064320134.1.
- Beta D-Galactose [extracellular space] + H+ [extracellular space] -> Beta D-Galactose [cytosol] + H+ [cytosol]. GALt2_3, encoded by WP_064320134.1.
- Alpha D-glucose [extracellular space] + H+ [extracellular space] -> Alpha D-glucose [cytosol] + H+ [cytosol]. GLCAt2, encoded by WP_064320134.1.
- H+ [extracellular space] + D-Sorbitol [extracellular space] -> H+ [cytosol] + D-Sorbitol [cytosol]. D sorbitol transport in via proton symport, encoded by WP_064320134.1.